pectin degradation II in an organism or community that the file does not name
Subsystem of GCA_002925905.1 (dienerlab/2026_strain_course), a genome-scale metabolic model of an organism or community that the file does not name. It holds 5 reactions and 3 genes.

- Glucuronate ⇌ D-Fructuronate in the cytosol. D-glucuronate aldose-ketose-isomerase (EC 5.3.1.12), encoded by PRDB01000004_1_161.
- beta-D-Glucuronic acid ⇌ D-Fructuronate in the cytosol. D-glucuronate aldose-ketose-isomerase (EC 5.3.1.12), encoded by PRDB01000004_1_161.
- D-Galacturonate ⇌ D-Tagaturonate in the cytosol. D-Galacturonate aldose-ketose-isomerase (EC 5.3.1.12), encoded by PRDB01000004_1_161.
- galacturonate ⇌ D-Tagaturonate in the cytosol. D-Galacturonate aldose-ketose-isomerase (EC 5.3.1.12), encoded by PRDB01000004_1_161.
- 3 H2O + Methylesterified-homogalacturonan-c0 → 3 H+ + 3 Methanol + 1-4-alpha-D-galacturonosyl in the cytosol. RXN-2102 (EC 3.1.1.11), encoded by PRDB01000007_1_74 or PRDB01000013_1_28.